One subsystem of KBase model GCF_001457455.1, a genome-scale metabolic model of Corynebacterium diphtheriae: 15 reactions and 10 genes.
The model file names no subsystems; reactions are grouped by the subsystem or pathway that their identifiers have in BiGG, VMH, KEGG or MetaCyc, so a group may be only a fragment of its pathway.

1. N2-Acetyl-L-ornithine:2-oxoglutarate aminotransferase, EC 2.6.1.11
   2-Oxoglutarate + N-Acetylornithine <-> L-Glutamate + 2-Acetamido-5-oxopentanoate  (cytosol)
   Genes: AT687_RS05635

2. ATP:L-glutamate 5-phosphotransferase, EC 2.7.2.11
   ATP + L-Glutamate <-> ADP + L-Glutamyl 5-phosphate  (cytosol)
   Genes: proB

3. L-glutamate-5-semialdehyde:NADP+ 5-oxidoreductase (phosphorylating), EC 1.2.1.41
   NADPH + H+ + L-Glutamyl 5-phosphate -> NADP + Phosphate + L-Glutamate5-semialdehyde  (cytosol)
   Genes: AT687_RS08615

4. L-glutamate 5-semialdehyde dehydratase (spontaneous)
   L-Glutamate5-semialdehyde -> H2O + H+ + 1-Pyrroline-5-carboxylate  (cytosol)

5. L-Proline:NADP+ 5-oxidoreductase, EC 1.5.1.2
   NADP + L-Proline <-> NADPH + 2 H+ + 1-Pyrroline-5-carboxylate  (cytosol)
   Genes: proC

6. L-Proline:NAD+ 5-oxidoreductase, EC 1.5.1.2
   NAD + L-Proline <-> NADH + 2 H+ + 1-Pyrroline-5-carboxylate  (cytosol)
   Genes: proC

7. Acetyl-CoA:L-glutamate N-acetyltransferase, EC 2.3.1.1
   Acetyl-CoA + L-Glutamate -> CoA + H+ + N-Acetyl-L-glutamate  (cytosol)
   Genes: argJ

8. N2-Acetyl-L-ornithine:L-glutamate N-acetyltransferase, EC 2.3.1.35
   L-Glutamate + N-Acetylornithine <-> Ornithine + N-Acetyl-L-glutamate  (cytosol)
   Genes: argJ

9. Carbamoyl-phosphate:L-ornithine carbamoyltransferase, EC 2.1.3.3
   Ornithine + Carbamoylphosphate -> Phosphate + H+ + Citrulline  (cytosol)
   Genes: argF

10. L-ornithine carboxy-lyase (putrescine-forming), EC 4.1.1.17
   Ornithine + H+ -> CO2 + Putrescine  (cytosol)

11. ATP:N-acetyl-L-glutamate 5-phosphotransferase, EC 2.7.2.8
   ATP + N-Acetyl-L-glutamate <-> ADP + n-acetylglutamyl-phosphate  (cytosol)
   Genes: argB

12. N-acetyl-L-glutamate-5-semialdehyde:NADP+ 5-oxidoreductase (phosphrylating), EC 1.2.1.38
   NADPH + H+ + n-acetylglutamyl-phosphate -> NADP + Phosphate + 2-Acetamido-5-oxopentanoate  (cytosol)
   Genes: argC

13. 4-Guanidinobutanamide amidohydrolase, EC 3.5.1.4
   H2O + 4-Guanidinobutanamide -> NH3 + 4-Guanidinobutanoate  (cytosol)
   Genes: AT687_RS10265

14. 4-Aminobutyraldehyde:NAD+ oxidoreductase, EC 1.2.1.3
   H2O + NADP + 4-Aminobutanal -> NADPH + 2 H+ + GABA  (cytosol)
   Genes: exaC

15. 4-aminobutanal:NAD+ 1-oxidoreductase, EC 1.2.1.-, 1.2.1.19, 1.2.1.3
   H2O + NAD + 4-Aminobutanal -> NADH + 2 H+ + GABA  (cytosol)
   Genes: exaC

Subsystem: Arginine and proline metabolism